One subsystem of target_model_temp_malcoa (kaist-sbml/gem), a genome-scale metabolic model of an organism or community that the file does not name: 13 reactions and 20 genes.

1. alpha-L-arabinan arabinofuranohydrolase
   H2O <=> L-Arabinose + Arabinan  (cytoplasm)
   Genes: SVEN_RS33410 or SVEN_RS32695 or SVEN_RS33400

2. protein-N(pi)-phosphohistidine:D-glucosamine 6-phosphotransferase
   Protein + 2-ammonio-2-deoxy-D-glucopyranose <=> D-Glucosamine 6-phosphate + Protein  (cytoplasm)
   Genes: SVEN_RS20130 or SVEN_RS04730

3. R08860
   Protein + L-fucose <=> Protein + beta-L-fucose 1-phosphate(2-)  (cytoplasm)
   Genes: SVEN_RS20130 or SVEN_RS04730

4. protein-N(pi)-phosphohistidine:N-acetyl-D-glucosamine 6-phosphotransferase
   N-Acetyl-D-glucosamine + Protein <=> Protein + N-Acetyl-D-glucosamine 6-phosphate  (cytoplasm)
   Genes: SVEN_RS20130 or SVEN_RS04730

5. protein-N(pi)-phosphohistidine:N-acetylmuramate 6-phosphotransferase
   N-acetylmuramate + Protein <=> N-acetylmuramate 6-phosphate + Protein  (cytoplasm)
   Genes: SVEN_RS20130 or SVEN_RS04730

6. phosphoenolpyruvate:N-acetyl-D-mannosamine-6-phosphate C-(1-carboxyvinyl)transferase (phosphate-hydrolysing, 2-carboxy-2-oxoethyl-forming);
   H2O + N-acetyl-D-mannosamine-6-phosphate + Phosphoenolpyruvate <=> Phosphate + N-acetyl-β-neuraminate-9-phosphate  (cytoplasm)
   Genes: SVEN_RS22590

7. [1,4-(N-Acetyl-beta-D-glucosaminyl)]n glycanohydrolase
   H2O <=> Chitin + N-Acetyl-D-glucosamine  (cytoplasm)
   Genes: SVEN_RS23205 or SVEN_RS24950 or SVEN_RS16750 or SVEN_RS35225 or SVEN_RS05065 or SVEN_RS26490 or SVEN_RS23545 or SVEN_RS12750 or SVEN_RS02755 or SVEN_RS12830

8. chitobiose N-acetylglucosaminohydrolase
   Chitobiose + H2O <=> 2 N-Acetyl-D-glucosamine  (cytoplasm)
   Genes: SVEN_RS12005

9. [1,4-(N-Acetyl-beta-D-glucosaminyl)]n glycanohydrolase
   H2O <=> N-Acetyl-beta-D-glucosaminide + Chitin  (cytoplasm)
   Genes: SVEN_RS23205 or SVEN_RS24950 or SVEN_RS16750 or SVEN_RS35225 or SVEN_RS05065 or SVEN_RS26490 or SVEN_RS23545 or SVEN_RS12750 or SVEN_RS02755 or SVEN_RS12830

10. phosphoenolpyruvate:N-acetyl-D-mannosamine C-(1-carboxyvinyl)transferase (phosphate-hydrolysing, 2-carboxy-2-oxoethyl-forming)
   H2O + Phosphoenolpyruvate + N-acetyl-D-mannosamine <=> N-acetylneuraminate + Phosphate  (cytoplasm)
   Genes: SVEN_RS22590

11. CTP:N-acetylneuraminate cytidylyltransferase
   CMP-N-acetyl-beta-neuraminate + Diphosphate <=> N-acetylneuraminate + CTP  (cytoplasm)
   Genes: SVEN_RS22585

12. CTP:N-glycoloylneuraminate cytidylyltransferase
   CTP + N-Glycoloyl-neuraminate <=> CMP-N-glycoloylneuraminate + Diphosphate  (cytoplasm)
   Genes: SVEN_RS22585

13. UDP-N-acetyl-D-glucosamine 4-epimerase
   UDP-N-acetyl-D-glucosamine <=> UDP-N-acetyl-D-galactosamine  (cytoplasm)
   Genes: SVEN_RS24260 or SVEN_RS10475

Genes: SVEN_RS33410, SVEN_RS32695, SVEN_RS33400, SVEN_RS20130, SVEN_RS04730, SVEN_RS22590, SVEN_RS23205, SVEN_RS24950, SVEN_RS16750, SVEN_RS35225, SVEN_RS05065, SVEN_RS26490, SVEN_RS23545, SVEN_RS12750, SVEN_RS02755, SVEN_RS12830, SVEN_RS22585, SVEN_RS24260, SVEN_RS10475, SVEN_RS12005

Subsystem: Amino sugar and nucleotide sugar metabolism